Peptidoglycan biosynthesis in Streptococcus sp. 1643
Subsystem of 2576376.3 (emmamglass/Bacterial_Pathogens_GENRE_Database), a genome-scale metabolic model of Streptococcus sp. 1643. It holds 11 reactions and 17 genes.
The model file names no subsystems; reactions are grouped by the subsystem or pathway that their identifiers have in BiGG, VMH, KEGG or MetaCyc, so a group may be only a fragment of its pathway.
Identifiers like carg:RSJ17_05635 are KEGG genes, often of other species, which seem to stand in for this genome's matching genes.

1. [Poly-N-Acetyl-D-Glucosaminyl-(1->4)-(N-Acetyl-D-Muramoylpentapeptide)]-Diphosphoundecaprenol:[N-Acetyl-D-Glucosaminyl-(1->4)-N-Acetyl-D-Muramoylpentapeptide]-Diphosphoundecaprenol Polysaccharidetransferase, EC 2.4.1.129
   Bactoprenyl diphosphate -> Undecaprenyl-diphospho-N-acetylmuramoyl--N-acetylglucosamine-L-ala-D-glu-meso-2-6-diaminopimeloyl-D-ala-D-ala  (cytosol)
   Genes: carg:RSJ17_05635 or cpy:Cphy_1337 or pgb:H744_1c0378 or cah:CAETHG_2430 or nja:NSJP_0442 or psyc:DABAL43B_1922

2. Udp-N-Acetyl-D-Glucosamine:Undecaprenyl-Diphospho-N-Acetylmuramoyl-L-Alanyl-Gamma-D-Glutamyl-Meso-2,6-Diaminopimeloyl-D-Alanyl-D-Alanine 4-Beta-N-Acetylglucosaminlytransferase, EC 2.4.1.227
   Undecaprenyl-diphospho-N-acetylmuramoyl-L-alanyl-D-glutamyl-meso-2-6-diaminopimeloyl-D-alanyl-D-alanine + UDP-N-acetylglucosamine <-> Undecaprenyl-diphospho-N-acetylmuramoyl--N-acetylglucosamine-L-ala-D-glu-meso-2-6-diaminopimeloyl-D-ala-D-ala + UDP  (cytosol)
   Genes: stv:V470_06875

3. Undecaprenyl-diphosphate phosphohydrolase, EC 3.6.1.27
   Bactoprenyl diphosphate + H2O -> Phosphate + 2 H+ + Undecaprenylphosphate  (cytosol)
   Genes: sor:SOR_0280 or stv:V470_08225

4. Udpmurac(Oyl-L-Ala-D-Gamma-Glu-L-Lys-D-Ala-D-Ala):Undecaprenyl-Phosphate Phospho-N-Acetylmuramoyl-Pentapeptide-Transferase, EC 2.7.8.13
   Undecaprenylphosphate + UDPMurAc(oyl-L-Ala-D-gamma-Glu-L-Lys-D-Ala-D-Ala) <-> MurAc(oyl-L-Ala-D-gamma-Glu-L-Lys-D-Ala-D-Ala)-diphospho- undecaprenol + UMP  (cytosol)
   Genes: stv:V470_01505

5. Udp-N-Acetylmuramoyl-L-Alanyl-Gamma-D-Glutamyl-Meso-2,6-Diaminopimeloyl-D-Alanyl-D-Alanine:Undecaprenyl-Phosphate Phospho-N-Acetylmuramoyl-Pentapeptide-Transferase, EC 2.7.8.13
   UDP-N-acetylmuramoyl-L-alanyl-D-glutamyl-6-carboxy-L-lysyl-D-alanyl- D-alanine + Undecaprenylphosphate <-> UMP + Undecaprenyl-diphospho-N-acetylmuramoyl-L-alanyl-D-glutamyl-meso-2-6-diaminopimeloyl-D-alanyl-D-alanine  (cytosol)
   Genes: stv:V470_01505

6. Udp-N-Acetyl-D-Glucosamine:N-Acetyl-Alpha-D-Muramyl(Oyl-L-Ala-Gamma-D-Glu-L-Lys-D-Ala-D-Ala)-Diphosphoundecaprenol 4-Beta-N-Acetylglucosaminlytransferase, EC 2.4.1.227
   MurAc(oyl-L-Ala-D-gamma-Glu-L-Lys-D-Ala-D-Ala)-diphospho- undecaprenol + UDP-N-acetylglucosamine <-> Undecaprenyl-diphospho-N-acetylmuramoyl-(N-acetylglucosamine)-L-alanyl-gamma-D-glutamyl-L-lysyl-D-alanyl-D-alanine + UDP  (cytosol)
   Genes: stv:V470_06875

7. L-alanyl-tRNA:undecaprenyl-diphospho-N-acetylmuramoyl-(N-acetylglucosamine)-L-alanyl-gamma-D-glutamyl-L-lysyl-D-alanyl-D-alanine N6-alanyltransferase, EC 2.3.2.10
   Undecaprenyl-diphospho-N-acetylmuramoyl-(N-acetylglucosamine)-L-alanyl-gamma-D-glutamyl-L-lysyl-D-alanyl-D-alanine + L-Alanyl-tRNA <-> Undecaprenyl-diphospho-N-acetylmuramoyl-(N-acetylglucosamine)-L-alanyl-gamma-D-glutamyl-L-lysyl-(L-alanyl)-D-alanyl-D-alanine + H+ + tRNA(Ala)  (cytosol)
   Genes: std:SPPN_03240

8. L-alanyl-tRNA:undecaprenyl-diphospho-N-acetylmuramoyl-(N-acetylglucosamine)-L-alanyl-gamma-D-glutamyl-L-lysyl-(L-alanyl)-D-alanyl-D-alanine alanyltransferase, EC 2.3.2.-
   L-Alanyl-tRNA + Undecaprenyl-diphospho-N-acetylmuramoyl-(N-acetylglucosamine)-L-alanyl-gamma-D-glutamyl-L-lysyl-(L-alanyl)-D-alanyl-D-alanine <-> Undecaprenyl-diphospho-N-acetylmuramoyl-(N-acetylglucosamine)-L-alanyl-gamma-D-glutamyl-L-lysyl-(L-alanyl-L-alanyl)-D-alanyl-D-alanine + tRNA(Ala) + H+  (cytosol)
   Genes: spv:SPH_0709

9. Udp-N-Acetylmuramoyl-L-Alanyl-D-Glutamate:L-Lysine Gamma-Ligase (Adp-Forming), EC 6.3.2.7
   ATP + L-Lysine + UDP-N-acetylmuramoyl-L-alanyl-D-glutamate -> UDP-N-acetylmuramoyl-L-alanyl-D-glutamyl-L-lysine + ADP + Phosphate + H+  (cytosol)
   Genes: stv:V470_02995

10. Udp-N-Acetylmuramoyl-L-Alanyl-D-Glutamyl-L-Lysine:Alanyl-D-Alanine Ligase (Adp-Forming), EC 6.3.2.10
   UDP-N-acetylmuramoyl-L-alanyl-D-glutamyl-L-lysine + ATP + Ala-Ala <-> UDP-N-acetylmuramoyl-L-alanyl-D-glutamyl-L-lysyl-D-alanyl-D-alanine + ADP + Phosphate + H+  (cytosol)
   Genes: slac:SKTS_14590 or halk:CUU95_12670 or stv:V470_02590

11. ATP:undecaprenol phosphotransferase, EC 2.7.1.66
   Undecaprenol + ATP -> ADP + H+ + Undecaprenylphosphate  (cytosol)
   Genes: spn:SP_0968